A KEGG organism pathway
Organism: Mycobacteroides abscessus subsp. bolletii 50594 (Prokaryotes > Bacteria > Actinomycetota > Mycobacteroides)
Genes are placed on KEGG's reference pathway by orthology. The organism may not use every step.

## Reactions
L-Glutamate => gamma-L-Glutamyl-L-cysteine. ATP + L-Glutamate + L-Cysteine <=> ADP + Orthophosphate + gamma-L-Glutamyl-L-cysteine (R00894, EC 6.3.2.2). Catalysed by glutamate---cysteine ligase: MASS_0365; glutamate---cysteine ligase / carboxylate-amine ligase: MASS_2486, MASS_4182.
5-Oxoproline => L-Glutamate. ATP + 5-Oxoproline + 2 H2O <=> ADP + Orthophosphate + L-Glutamate (R00251, EC 3.5.2.9). Catalysed by 5-oxoprolinase (ATP-hydrolysing) subunit A: MASS_0543.
Glutathione => Glutathione disulfide. Hydrogen peroxide + 2 Glutathione <=> Glutathione disulfide + 2 H2O (R00274, EC 1.11.1.9). Catalysed by glutathione peroxidase: MASS_0664.
Glutathione => Cys-Gly + L-Glutamate. Glutathione + H2O <=> Cys-Gly + L-Glutamate (R00494, EC 3.4.19.13). Catalysed by gamma-glutamyltranspeptidase / glutathione hydrolase: MASS_2728.
Cys-Gly => Glycine + L-Cysteine. Cys-Gly + H2O <=> L-Cysteine + Glycine (R00899, EC 3.4.11.1, 3.4.11.2). Catalysed by leucyl aminopeptidase: MASS_1936; aminopeptidase N: MASS_1667.
Glutathione + L-Amino acid => (5-L-Glutamyl)-L-amino acid + Cys-Gly. Glutathione + L-Amino acid <=> Cys-Gly + (5-L-Glutamyl)-L-amino acid (R01262, EC 2.3.2.2). Catalysed by gamma-glutamyltranspeptidase / glutathione hydrolase: MASS_2728.
R-S-Glutathione => R-S-Cysteinylglycine + L-Glutamate. R-S-Glutathione + H2O <=> R-S-Cysteinylglycine + L-Glutamate (R03916, EC 2.3.2.2). Catalysed by gamma-glutamyltranspeptidase / glutathione hydrolase: MASS_2728.
R-S-Cysteinylglycine => S-Substituted L-cysteine + Glycine. R-S-Cysteinylglycine + H2O <=> S-Substituted L-cysteine + Glycine (R04951, EC 3.4.11.1, 3.4.11.2). Catalysed by leucyl aminopeptidase: MASS_1936; aminopeptidase N: MASS_1667.
NADP+ => NADPH. Isocitrate + NADP+ <=> 2-Oxoglutarate + CO2 + NADPH + H+ (R00267, EC 1.1.1.42). Catalysed by isocitrate dehydrogenase: MASS_3699.
NADP+ => NADPH. 6-Phospho-D-gluconate + NADP+ <=> D-Ribulose 5-phosphate + CO2 + NADPH + H+ (R01528, EC 1.1.1.44). Catalysed by 6-phosphogluconate dehydrogenase: MASS_0003, MASS_2333.
NADP+ => NADPH. beta-D-Glucose 6-phosphate + NADP+ <=> D-Glucono-1,5-lactone 6-phosphate + NADPH + H+ (R02736, EC 1.1.1.363, 1.1.1.49). Catalysed by glucose-6-phosphate 1-dehydrogenase: MASS_2708.

The pathway described above: Glutathione metabolism - Mycobacteroides abscessus subsp. bolletii 50594
KEGG pathway mabb00480
Class: Metabolism > Metabolism of other amino acids
